Path2Models BMID000000142396: Naphthalene degradation
Organism: Mycobacterium tuberculosis UT205
2 reactions and 3 genes.
The model assigns no subsystems; reactions are grouped by the KEGG pathway of their KEGG reaction, so a group may be only a fragment of its pathway. Arrows are two-way because the pipeline did not curate directions.

- H(+) + NADH(2-) + 1-naphthaldehyde <=> (1-naphthyl)methanol + NAD(+) in the intracellular. 1-hydroxymethylnaphthalene:NAD+ oxidoreductase (EC 1.1.1.1), encoded by UDA_0761c or UDA_1862 or UDA_3086.
- H(+) + NADH(2-) + 2-naphthaldehyde <=> (2-naphthyl)methanol + NAD(+) in the intracellular. (2-naphthyl)methanol:NAD+ oxidoreductase (EC 1.1.1.1, 1.1.1.90), encoded by UDA_0761c or UDA_1862 or UDA_3086.